Path2Models BMID000000141758: Reactions with no subsystem (part 4 of 9)
Organism: Bradyrhizobium sp. (strain BTAi1 / ATCC BAA-1182)
1028 reactions and 1212 genes.

352. NADPH2:quinone oxidoreductase, EC 1.6.5.5
   a quinone + NADPH <-> NADP(+) + semiquinone  (intracellular)
   Genes: MetaCyc_GJBR_7060_MONOMER or MetaCyc_GJBR_1110_MONOMER or MetaCyc_GJBR_2944_MONOMER or MetaCyc_GJBR_3963_MONOMER or MetaCyc_GJBR_4825_MONOMER or MetaCyc_GJBR_5040_MONOMER or MetaCyc_GJBR_5582_MONOMER or MetaCyc_GJBR_6664_MONOMER

353. MNXR62274_i, EC 1.2.1.77
   H2O + NADP(+) + 3,4-dehydroadipyl-CoA semialdehyde <-> 2 H(+) + NADPH + cis-3,4-dehydroadipyl-CoA  (intracellular)

354. MNXR63202_i
   2 H(+) + 2,3-didehydroadipoyl-CoA <-> cis-3,4-dehydroadipyl-CoA  (intracellular)

355. RXN-14023
   glycolaldehyde + H(+) + NADPH <-> ethylene glycol + NADP(+)  (intracellular)
   Genes: MetaCyc_GJBR_1938_MONOMER or MetaCyc_GJBR_3669_MONOMER or MetaCyc_GJBR_4617_MONOMER or MetaCyc_GJBR_4906_MONOMER or MetaCyc_GJBR_6439_MONOMER or MetaCyc_GJBR_7544_MONOMER

356. MNXR62516_i, EC 1.2.1.-
   H(+) + H(+) + apo-4'-lycopenoate + NADPH <-> apo-4'-lycopenal + H2O + NADP(+)  (intracellular)
   Genes: MetaCyc_GJBR_1938_MONOMER or MetaCyc_GJBR_3669_MONOMER or MetaCyc_GJBR_4617_MONOMER or MetaCyc_GJBR_4906_MONOMER or MetaCyc_GJBR_6439_MONOMER or MetaCyc_GJBR_7544_MONOMER

357. MNXR21848_i
   all-trans-3,4-didehydrolycopene <-> apo-4'-lycopenal  (intracellular)
   Genes: MetaCyc_GJBR_5237_MONOMER

358. aldehyde:NADP+ oxidoreductase, EC 1.2.1.4, 1.2.1.5
   H2O + aldehyde + NADP(+) <-> 2 H(+) + NADPH + fatty acid anion  (intracellular)
   Genes: MetaCyc_GJBR_1938_MONOMER or MetaCyc_GJBR_3669_MONOMER or MetaCyc_GJBR_4617_MONOMER or MetaCyc_GJBR_4906_MONOMER or MetaCyc_GJBR_6439_MONOMER or MetaCyc_GJBR_7544_MONOMER

359. Monocarboxylic acid amide amidohydrolase, EC 3.5.1.4
   H2O + monocarboxylic acid amide <-> H(+) + NH4(+) + fatty acid anion  (intracellular)
   Genes: MetaCyc_GJBR_1832_MONOMER or MetaCyc_GJBR_2850_MONOMER or MetaCyc_GJBR_4590_MONOMER or MetaCyc_GJBR_5876_MONOMER or MetaCyc_GJBR_6900_MONOMER or MetaCyc_GJBR_302_MONOMER or MetaCyc_GJBR_689_MONOMER or MetaCyc_GJBR_692_MONOMER or MetaCyc_GJBR_1877_MONOMER or MetaCyc_GJBR_1994_MONOMER or MetaCyc_GJBR_2445_MONOMER or MetaCyc_GJBR_2734_MONOMER or MetaCyc_GJBR_2791_MONOMER or MetaCyc_GJBR_3621_MONOMER or MetaCyc_GJBR_4243_MONOMER or MetaCyc_GJBR_5018_MONOMER or MetaCyc_GJBR_5038_MONOMER or MetaCyc_GJBR_6036_MONOMER or MetaCyc_GJBR_6843_MONOMER

360. Acyl phosphate phosphohydrolase, EC 3.6.1.7
   H(+) + fatty acid anion + phosphate <-> acyl monophosphate + H2O  (intracellular)
   Genes: MetaCyc_GJBR_4692_MONOMER

361. MNXR63220_i, EC 1.2.1.3
   H2O + fatty aldehyde + NAD(+) <-> H(+) + NADH(2-) + fatty acid anion  (intracellular)
   Genes: MetaCyc_GJBR_1204_MONOMER or MetaCyc_GJBR_1891_MONOMER or MetaCyc_GJBR_2305_MONOMER or MetaCyc_GJBR_2796_MONOMER or MetaCyc_GJBR_6223_MONOMER or MetaCyc_GJBR_7503_MONOMER

362. N-Acyl-L-aspartate amidohydrolase, EC 3.5.1.15
   H2O + N-acyl-L-aspartic acid <-> L-aspartate(1-) + fatty acid anion  (intracellular)
   Genes: MetaCyc_GJBR_7351_MONOMER

363. N-Acyl-D-amino acid amidohydrolase, EC 3.5.1.81
   H2O + a N-acyl-D-amino acid <-> fatty acid anion + a D-amino acid  (intracellular)
   Genes: MetaCyc_GJBR_889_MONOMER

364. 1,2-Diacyl-sn-glycerol acylhydrolase, EC 3.1.1.-, 3.1.1.3
   H2O + 1,2-diacyl-sn-glycerol <-> H(+) + 2-acylglycerol + fatty acid anion  (intracellular)

365. MNXR63184_i
   2-acylglycerol <-> a monoacylglycerol  (intracellular)

366. N -Carbamoyl-D-amino acid amidohydrolase, EC 3.5.1.77
   CO(2) + NH4(+) + a D-amino acid <-> N-carbamoyl-D-amino acid + H2O  (intracellular)
   Genes: MetaCyc_GJBR_2848_MONOMER or MetaCyc_GJBR_2008_MONOMER or MetaCyc_GJBR_2019_MONOMER or MetaCyc_GJBR_4905_MONOMER or MetaCyc_GJBR_7287_MONOMER

367. MNXR20784_i, EC 6.3.4.5
   H(+) + canavaninosuccinate + diphosphate(3-) + AMP <-> O-ureidohomoserine + ATP + L-aspartate(1-)  (intracellular)
   Genes: MetaCyc_GJBR_231_MONOMER

368. MNXR23556_i, EC 2.1.3.-
   carbamoyl phosphate(2-) + L-canaline <-> O-ureidohomoserine + phosphate  (intracellular)
   Genes: MetaCyc_GJBR_26_MONOMER

369. MNXR64148_i, EC 1.2.1.-
   H2O + fatty aldehyde + NAD(+) <-> 2 H(+) + NADH(2-) + a straight chain 2,3,4-saturated fatty acid  (intracellular)
   Genes: MetaCyc_GJBR_1204_MONOMER or MetaCyc_GJBR_1891_MONOMER or MetaCyc_GJBR_2305_MONOMER or MetaCyc_GJBR_2796_MONOMER or MetaCyc_GJBR_6223_MONOMER or MetaCyc_GJBR_7503_MONOMER

370. MNXR64149_i, EC 6.2.1.-
   diphosphate(3-) + AMP + a straight chain 2,3,4-saturated fatty acyl CoA <-> CoA + ATP + a straight chain 2,3,4-saturated fatty acid  (intracellular)
   Genes: MetaCyc_GJBR_1070_MONOMER or MetaCyc_GJBR_1942_MONOMER or MetaCyc_GJBR_2784_MONOMER or MetaCyc_GJBR_6832_MONOMER

371. MNXR20704_i, EC 1.2.1.3
   H2O + octanal + NAD(+) <-> 2 H(+) + NADH(2-) + octanoate  (intracellular)
   Genes: MetaCyc_GJBR_1938_MONOMER or MetaCyc_GJBR_3669_MONOMER or MetaCyc_GJBR_4617_MONOMER or MetaCyc_GJBR_4906_MONOMER or MetaCyc_GJBR_6439_MONOMER or MetaCyc_GJBR_7544_MONOMER or MetaCyc_GJBR_1204_MONOMER or MetaCyc_GJBR_1891_MONOMER or MetaCyc_GJBR_2305_MONOMER or MetaCyc_GJBR_2796_MONOMER or MetaCyc_GJBR_6223_MONOMER or MetaCyc_GJBR_7503_MONOMER

372. RXN66-479
   phytenal: C20H38O + NAD(+) + H2O <-> phytenate: C20H37O2 + NADH(2-) + 2 H(+)  (intracellular)
   Genes: MetaCyc_GJBR_1204_MONOMER or MetaCyc_GJBR_1891_MONOMER or MetaCyc_GJBR_2305_MONOMER or MetaCyc_GJBR_2796_MONOMER or MetaCyc_GJBR_6223_MONOMER or MetaCyc_GJBR_7503_MONOMER

373. (2S)-2-{[1-(R)-carboxyethyl]amino}pentanoate dehydrogenase (NAD+, L-aminopentanoate-forming), EC 1.5.1.28
   H2O + (2S)-2-\{[(1R)-1-carboxylatoethyl]azaniumyl\}pentanoate + NAD(+) <-> H(+) + NADH(2-) + pyruvate + L-2-aminopentanoic acid zwitterion  (intracellular)
   Genes: MetaCyc_GJBR_605_MONOMER or MetaCyc_GJBR_2551_MONOMER

374. MNXR62414_i, EC 1.2.1.3
   2 H(+) + NADH(2-) + (2-trans-6-trans)-farnesoate <-> (2E,6E)-farnesal + H2O + NAD(+)  (intracellular)

375. MNXR24001_i, EC 1.2.1.3
   H2O + NAD(+) + 3-dimethylsulfoniopropionaldehyde <-> 2 H(+) + NADH(2-) + S,S-dimethyl-beta-propiothetin  (intracellular)
   Genes: MetaCyc_GJBR_1204_MONOMER or MetaCyc_GJBR_1891_MONOMER or MetaCyc_GJBR_2305_MONOMER or MetaCyc_GJBR_2796_MONOMER or MetaCyc_GJBR_6223_MONOMER or MetaCyc_GJBR_7503_MONOMER

376. MNXR23948_i, EC 1.3.1.9
   H(+) + NADH(2-) + a crotonyl-[acp] <-> a butyryl-[acp] + NAD(+)  (intracellular)
   Genes: MetaCyc_GJBR_63_MONOMER or MetaCyc_GJBR_2360_MONOMER or MetaCyc_GJBR_2526_MONOMER

377. MNXR37880_i, EC 2.3.1.41
   CO(2) + a 3-oxo-hexanoyl-[acp] + holo-[acyl-carrier protein] <-> a butyryl-[acp] + a malonyl-[acp]  (intracellular)
   Genes: MetaCyc_GJBR_65_MONOMER or MetaCyc_GJBR_3352_MONOMER or MetaCyc_GJBR_3353_MONOMER or MetaCyc_GJBR_3644_MONOMER or MetaCyc_GJBR_4427_MONOMER

378. MNXR63792_i, EC 2.3.1.41
   H(+) + a butyryl-[acp] + malonyl-CoA <-> CoA + CO(2) + a 3-oxo-hexanoyl-[acp]  (intracellular)
   Genes: MetaCyc_GJBR_65_MONOMER or MetaCyc_GJBR_651_MONOMER or MetaCyc_GJBR_915_MONOMER or MetaCyc_GJBR_935_MONOMER or MetaCyc_GJBR_2349_MONOMER or MetaCyc_GJBR_2781_MONOMER or MetaCyc_GJBR_3352_MONOMER or MetaCyc_GJBR_3353_MONOMER or MetaCyc_GJBR_3644_MONOMER or MetaCyc_GJBR_3915_MONOMER or MetaCyc_GJBR_4189_MONOMER or MetaCyc_GJBR_4427_MONOMER or MetaCyc_GJBR_6837_MONOMER or MetaCyc_GJBR_7189_MONOMER or MetaCyc_GJBR_7276_MONOMER

379. MNXR23864_i, EC 1.1.1.100
   H(+) + NADPH + a 3-oxo-hexanoyl-[acp] <-> an (R)-3-hydroxyhexanoyl-[acp] + NADP(+)  (intracellular)
   Genes: MetaCyc_GJBR_218_MONOMER or MetaCyc_GJBR_266_MONOMER or MetaCyc_GJBR_651_MONOMER or MetaCyc_GJBR_845_MONOMER or MetaCyc_GJBR_903_MONOMER or MetaCyc_GJBR_915_MONOMER or MetaCyc_GJBR_935_MONOMER or MetaCyc_GJBR_1109_MONOMER or MetaCyc_GJBR_1127_MONOMER or MetaCyc_GJBR_1164_MONOMER or MetaCyc_GJBR_1166_MONOMER or MetaCyc_GJBR_1532_MONOMER or MetaCyc_GJBR_2023_MONOMER or MetaCyc_GJBR_2349_MONOMER or MetaCyc_GJBR_2781_MONOMER or MetaCyc_GJBR_3081_MONOMER or MetaCyc_GJBR_3382_MONOMER or MetaCyc_GJBR_3383_MONOMER or MetaCyc_GJBR_3415_MONOMER or MetaCyc_GJBR_3642_MONOMER or MetaCyc_GJBR_3915_MONOMER or MetaCyc_GJBR_4189_MONOMER or MetaCyc_GJBR_4468_MONOMER or MetaCyc_GJBR_4789_MONOMER or MetaCyc_GJBR_4828_MONOMER or MetaCyc_GJBR_6398_MONOMER or MetaCyc_GJBR_6611_MONOMER or MetaCyc_GJBR_6681_MONOMER or MetaCyc_GJBR_6682_MONOMER or MetaCyc_GJBR_6837_MONOMER or MetaCyc_GJBR_6847_MONOMER or MetaCyc_GJBR_7189_MONOMER or MetaCyc_GJBR_7276_MONOMER or MetaCyc_GJBR_7303_MONOMER or MetaCyc_GJBR_7445_MONOMER

380. MNXR23865_i, EC 4.2.1.59
   H2O + a trans hex-2-enoyl-[acp] <-> an (R)-3-hydroxyhexanoyl-[acp]  (intracellular)

381. reduced-riboflavin:NADP+ oxidoreductase, EC 1.5.1.30, 1.5.1.41
   2 H(+) + riboflavin + NADPH <-> H(+) + reduced riboflavin + NADP(+)  (intracellular)
   Genes: MetaCyc_GJBR_187_MONOMER or MetaCyc_GJBR_1794_MONOMER or MetaCyc_GJBR_4099_MONOMER or MetaCyc_GJBR_5834_MONOMER or MetaCyc_GJBR_7455_MONOMER

382. RXN-14014
   (4S)-4-hydroxy-2,3,4,5-tetrahydro-(2S)-dipicolinate + NADPH + H(+) <-> (S)-2,3,4,5-tetrahydrodipicolinate(2-) + NADP(+) + H2O  (intracellular)
   Genes: MetaCyc_GJBR_190_MONOMER

383. MNXR24381_i, EC 1.3.1.-
   a (1'-hydroxy-3',5'-dioxo-2'-(3''-oxobutanoyl)cyclohexyl)-3,5-dioxohexanethioate-[PKS-acp] + NADPH <-> a (1',5'-dihydroxy-3'-oxo-2'-(3''-oxobutanoyl)cyclohexyl)-3,5-dioxohexanethioate-[PKS-acp] + NADP(+)  (intracellular)
   Genes: MetaCyc_GJBR_2683_MONOMER

384. MNXR62989_i, EC 1.1.1.100
   H(+) + NADPH + 3-oxo-docosapentaenoyl-CoA <-> NADP(+) + 3-hydroxy-docosapentaenoyl-CoA  (intracellular)
   Genes: MetaCyc_GJBR_218_MONOMER or MetaCyc_GJBR_266_MONOMER or MetaCyc_GJBR_845_MONOMER or MetaCyc_GJBR_903_MONOMER or MetaCyc_GJBR_1109_MONOMER or MetaCyc_GJBR_1127_MONOMER or MetaCyc_GJBR_1164_MONOMER or MetaCyc_GJBR_1166_MONOMER or MetaCyc_GJBR_1532_MONOMER or MetaCyc_GJBR_2023_MONOMER or MetaCyc_GJBR_3081_MONOMER or MetaCyc_GJBR_3382_MONOMER or MetaCyc_GJBR_3383_MONOMER or MetaCyc_GJBR_3415_MONOMER or MetaCyc_GJBR_3642_MONOMER or MetaCyc_GJBR_4468_MONOMER or MetaCyc_GJBR_4789_MONOMER or MetaCyc_GJBR_4828_MONOMER or MetaCyc_GJBR_6398_MONOMER or MetaCyc_GJBR_6611_MONOMER or MetaCyc_GJBR_6681_MONOMER or MetaCyc_GJBR_6682_MONOMER or MetaCyc_GJBR_6847_MONOMER or MetaCyc_GJBR_7303_MONOMER or MetaCyc_GJBR_7445_MONOMER

385. MNXR23861_i, EC 1.1.1.100
   H(+) + NADPH + an acetoacetyl-[acp] <-> NADP(+) + a (R)-3-hydroxybutanoyl-[acp]  (intracellular)
   Genes: MetaCyc_GJBR_218_MONOMER or MetaCyc_GJBR_266_MONOMER or MetaCyc_GJBR_651_MONOMER or MetaCyc_GJBR_845_MONOMER or MetaCyc_GJBR_903_MONOMER or MetaCyc_GJBR_915_MONOMER or MetaCyc_GJBR_935_MONOMER or MetaCyc_GJBR_1109_MONOMER or MetaCyc_GJBR_1127_MONOMER or MetaCyc_GJBR_1164_MONOMER or MetaCyc_GJBR_1166_MONOMER or MetaCyc_GJBR_1532_MONOMER or MetaCyc_GJBR_2023_MONOMER or MetaCyc_GJBR_2349_MONOMER or MetaCyc_GJBR_2781_MONOMER or MetaCyc_GJBR_3081_MONOMER or MetaCyc_GJBR_3382_MONOMER or MetaCyc_GJBR_3383_MONOMER or MetaCyc_GJBR_3415_MONOMER or MetaCyc_GJBR_3642_MONOMER or MetaCyc_GJBR_3915_MONOMER or MetaCyc_GJBR_4189_MONOMER or MetaCyc_GJBR_4468_MONOMER or MetaCyc_GJBR_4789_MONOMER or MetaCyc_GJBR_4828_MONOMER or MetaCyc_GJBR_6398_MONOMER or MetaCyc_GJBR_6611_MONOMER or MetaCyc_GJBR_6681_MONOMER or MetaCyc_GJBR_6682_MONOMER or MetaCyc_GJBR_6837_MONOMER or MetaCyc_GJBR_6847_MONOMER or MetaCyc_GJBR_7189_MONOMER or MetaCyc_GJBR_7276_MONOMER or MetaCyc_GJBR_7303_MONOMER or MetaCyc_GJBR_7445_MONOMER

386. MNXR20006_i, EC 4.2.1.59
   H2O + a crotonyl-[acp] <-> a (R)-3-hydroxybutanoyl-[acp]  (intracellular)
   Genes: MetaCyc_GJBR_651_MONOMER or MetaCyc_GJBR_915_MONOMER or MetaCyc_GJBR_935_MONOMER or MetaCyc_GJBR_2349_MONOMER or MetaCyc_GJBR_2781_MONOMER or MetaCyc_GJBR_3915_MONOMER or MetaCyc_GJBR_4189_MONOMER or MetaCyc_GJBR_6837_MONOMER or MetaCyc_GJBR_7189_MONOMER or MetaCyc_GJBR_7276_MONOMER

387. Hg:NADP+ oxidoreductase, EC 1.16.1.1
   H(+) + mercury(0) + NADP(+) <-> Hg(2+) + NADPH  (intracellular)
   Genes: MetaCyc_GJBR_3222_MONOMER

388. MNXR20754_i, EC 4.99.1.2
   H(+) + phenylmercury acetate <-> Hg(2+) + benzene + acetate  (intracellular)

389. citrate oxaloacetate-lyase (forming acetate from the pro-S carboxymethyl group of citrate), EC 4.1.3.6
   citrate <-> acetate + oxaloacetate  (intracellular)
   Genes: BBta_0347 or BBta_4502 or BBta_7567 or BBta_7568

390. O3-acetyl-L-serine:thiosulfate 2-amino-2-carboxyethyltransferase (reducing, L-cysteine-forming), EC 2.5.1.47, 2.5.1.49, 4.2.99.8
   H(+) + thioredoxin + trioxidosulfanidosulfate(1-) + O-acetyl-L-serine zwitterion <-> thioredoxin disulfide + acetate + L-cysteine zwitterion + HSO(3)(-)  (intracellular)
   Genes: BBta_3927 or BBta_4022 or BBta_4360 or BBta_2509 or BBta_3176 or BBta_4596

391. MNXR20224_i, EC 6.2.1.22
   acetate + ATP + a [citrate-lyase] (thiol form) <-> diphosphate(3-) + AMP + a [citrate-lyase] (acetyl form)  (intracellular)

392. MNXR19391_i, EC 2.3.1.49
   S-acetylphosphopantotheine(2-) + a [citrate-lyase] (thiol form) <-> D-pantetheine 4'-phosphate + a [citrate-lyase] (acetyl form)  (intracellular)

393. MNXR20227_i, EC 3.1.2.16
   6 H2O + a [citrate-lyase] (acetyl form) <-> 6 acetate + a [citrate-lyase] (thiol form)  (intracellular)

394. MNXR20229_i, EC 2.8.3.10
   citrate + a [citrate-lyase] (acetyl form) <-> a [citrate-lyase] (citryl form) + acetate  (intracellular)

395. MNXR20228_i, EC 4.1.3.34
   oxaloacetate + a [citrate-lyase] (acetyl form) <-> a [citrate-lyase] (citryl form)  (intracellular)
   Genes: MetaCyc_GJBR_338_MONOMER

396. O3-Acetyl-L-serine acetate-lyase (adding hydrogen sulfide), EC 2.5.1.47
   2 H(+) + acetate + L-selenocysteine zwitterion <-> H(+) + O-acetyl-L-serine zwitterion + hydrogen selenide  (intracellular)
   Genes: MetaCyc_GJBR_604_MONOMER or MetaCyc_GJBR_3747_MONOMER or MetaCyc_GJBR_3840_MONOMER or MetaCyc_GJBR_4163_MONOMER

397. MNXR62703_i
   H(+) + NADPH + glutathioselenol(1-) <-> NADP(+) + glutathione + hydrogen selenide  (intracellular)

398. MNXR63158_i, EC 2.5.1.18
   glutathione + 4-hydroxynon-2-enal <-> 4-hydroxy-2-nonenal-glutathione conjugate  (intracellular)
   Genes: MetaCyc_GJBR_3576_MONOMER or MetaCyc_GJBR_4475_MONOMER or MetaCyc_GJBR_28_MONOMER or MetaCyc_GJBR_214_MONOMER or MetaCyc_GJBR_310_MONOMER or MetaCyc_GJBR_587_MONOMER or MetaCyc_GJBR_640_MONOMER or MetaCyc_GJBR_784_MONOMER or MetaCyc_GJBR_1160_MONOMER or MetaCyc_GJBR_1541_MONOMER or MetaCyc_GJBR_1715_MONOMER or MetaCyc_GJBR_1726_MONOMER or MetaCyc_GJBR_1745_MONOMER or MetaCyc_GJBR_2076_MONOMER or MetaCyc_GJBR_2226_MONOMER or MetaCyc_GJBR_2770_MONOMER or MetaCyc_GJBR_2967_MONOMER or MetaCyc_GJBR_3784_MONOMER or MetaCyc_GJBR_3850_MONOMER or MetaCyc_GJBR_4469_MONOMER or MetaCyc_GJBR_4580_MONOMER or MetaCyc_GJBR_5025_MONOMER or MetaCyc_GJBR_5042_MONOMER or MetaCyc_GJBR_5247_MONOMER or MetaCyc_GJBR_5972_MONOMER or MetaCyc_GJBR_6410_MONOMER or MetaCyc_GJBR_6607_MONOMER or MetaCyc_GJBR_6620_MONOMER or MetaCyc_GJBR_6635_MONOMER or MetaCyc_GJBR_6779_MONOMER or MetaCyc_GJBR_7064_MONOMER

399. MNXR20437_i, EC 2.5.1.18
   glutathione + RX <-> HX + a glutathione-toxin conjugate  (intracellular)
   Genes: MetaCyc_GJBR_3576_MONOMER or MetaCyc_GJBR_4475_MONOMER or MetaCyc_GJBR_28_MONOMER or MetaCyc_GJBR_214_MONOMER or MetaCyc_GJBR_310_MONOMER or MetaCyc_GJBR_587_MONOMER or MetaCyc_GJBR_640_MONOMER or MetaCyc_GJBR_784_MONOMER or MetaCyc_GJBR_1160_MONOMER or MetaCyc_GJBR_1541_MONOMER or MetaCyc_GJBR_1715_MONOMER or MetaCyc_GJBR_1726_MONOMER or MetaCyc_GJBR_1745_MONOMER or MetaCyc_GJBR_2076_MONOMER or MetaCyc_GJBR_2226_MONOMER or MetaCyc_GJBR_2770_MONOMER or MetaCyc_GJBR_2967_MONOMER or MetaCyc_GJBR_3784_MONOMER or MetaCyc_GJBR_3850_MONOMER or MetaCyc_GJBR_4469_MONOMER or MetaCyc_GJBR_4580_MONOMER or MetaCyc_GJBR_5025_MONOMER or MetaCyc_GJBR_5042_MONOMER or MetaCyc_GJBR_5247_MONOMER or MetaCyc_GJBR_5972_MONOMER or MetaCyc_GJBR_6410_MONOMER or MetaCyc_GJBR_6607_MONOMER or MetaCyc_GJBR_6620_MONOMER or MetaCyc_GJBR_6635_MONOMER or MetaCyc_GJBR_6779_MONOMER or MetaCyc_GJBR_7064_MONOMER

400. MNXR61974_i, EC 2.5.1.18
   H(+) + 2,4-dinitrophenyl-S-glutathione + Cl(-) <-> 1-chloro-2,4-dinitrobenzene + glutathione  (intracellular)
   Genes: MetaCyc_GJBR_3576_MONOMER or MetaCyc_GJBR_4475_MONOMER or MetaCyc_GJBR_28_MONOMER or MetaCyc_GJBR_214_MONOMER or MetaCyc_GJBR_310_MONOMER or MetaCyc_GJBR_587_MONOMER or MetaCyc_GJBR_640_MONOMER or MetaCyc_GJBR_784_MONOMER or MetaCyc_GJBR_1160_MONOMER or MetaCyc_GJBR_1541_MONOMER or MetaCyc_GJBR_1715_MONOMER or MetaCyc_GJBR_1726_MONOMER or MetaCyc_GJBR_1745_MONOMER or MetaCyc_GJBR_2076_MONOMER or MetaCyc_GJBR_2226_MONOMER or MetaCyc_GJBR_2770_MONOMER or MetaCyc_GJBR_2967_MONOMER or MetaCyc_GJBR_3784_MONOMER or MetaCyc_GJBR_3850_MONOMER or MetaCyc_GJBR_4469_MONOMER or MetaCyc_GJBR_4580_MONOMER or MetaCyc_GJBR_5025_MONOMER or MetaCyc_GJBR_5042_MONOMER or MetaCyc_GJBR_5247_MONOMER or MetaCyc_GJBR_5972_MONOMER or MetaCyc_GJBR_6410_MONOMER or MetaCyc_GJBR_6607_MONOMER or MetaCyc_GJBR_6620_MONOMER or MetaCyc_GJBR_6635_MONOMER or MetaCyc_GJBR_6779_MONOMER or MetaCyc_GJBR_7064_MONOMER

401. MNXR20655_i, EC 1.8.4.-
   2 glutathione + an oxidized glutaredoxin <-> glutathione disulfide(2-) + a reduced glutaredoxin  (intracellular)

402. MNXR24028_i, EC 1.20.4.1
   H2O + arsenite(1-) + an oxidized glutaredoxin <-> a reduced glutaredoxin + arsenate(2-)  (intracellular)
   Genes: MetaCyc_GJBR_5628_MONOMER or MetaCyc_GJBR_4458_MONOMER or MetaCyc_GJBR_5333_MONOMER

403. MNXR62674_i, EC 1.8.4.9
   3 H(+) + selenous acid + AMP + glutathione disulfide(2-) <-> 2 H(+) + adenosine 5'-phosphoselenate + 2 glutathione  (intracellular)

404. S-sulfanylglutathione:oxygen oxidoreductase, EC 1.13.11.18
   H2O + S-sulfanylglutathionate(1-) + dioxygen <-> H(+) + glutathione + HSO(3)(-)  (intracellular)

405. MNXR23659_i, EC 2.3.2.2
   hypoglycin A + glutathione <-> hypoglycin B + L-cysteinylglycine  (intracellular)
   Genes: MetaCyc_GJBR_313_MONOMER or MetaCyc_GJBR_2105_MONOMER or MetaCyc_GJBR_2710_MONOMER or MetaCyc_GJBR_6243_MONOMER or MetaCyc_GJBR_6428_MONOMER or MetaCyc_GJBR_7317_MONOMER

406. S-(2-Hydroxyacyl)glutathione hydrolase, EC 3.1.2.6
   H2O + S-(2-hydroxyacyl)glutathione <-> glutathione + 2-hydroxy carboxylate  (intracellular)
   Genes: MetaCyc_GJBR_7299_MONOMER

407. MNXR62701_i
   H(+) + NADPH + selenodiglutathione(2-) <-> H(+) + NADP(+) + glutathione + glutathioselenol(1-)  (intracellular)

408. MNXR62733_i, EC 1.1.1.100
   H(+) + NADPH + 3-oxo-eicosatrienoyl-CoA <-> NADP(+) + 3-hydroxy-eicosatrienoyl-CoA  (intracellular)
   Genes: MetaCyc_GJBR_218_MONOMER or MetaCyc_GJBR_266_MONOMER or MetaCyc_GJBR_845_MONOMER or MetaCyc_GJBR_903_MONOMER or MetaCyc_GJBR_1109_MONOMER or MetaCyc_GJBR_1127_MONOMER or MetaCyc_GJBR_1164_MONOMER or MetaCyc_GJBR_1166_MONOMER or MetaCyc_GJBR_1532_MONOMER or MetaCyc_GJBR_2023_MONOMER or MetaCyc_GJBR_3081_MONOMER or MetaCyc_GJBR_3382_MONOMER or MetaCyc_GJBR_3383_MONOMER or MetaCyc_GJBR_3415_MONOMER or MetaCyc_GJBR_3642_MONOMER or MetaCyc_GJBR_4468_MONOMER or MetaCyc_GJBR_4789_MONOMER or MetaCyc_GJBR_4828_MONOMER or MetaCyc_GJBR_6398_MONOMER or MetaCyc_GJBR_6611_MONOMER or MetaCyc_GJBR_6681_MONOMER or MetaCyc_GJBR_6682_MONOMER or MetaCyc_GJBR_6847_MONOMER or MetaCyc_GJBR_7303_MONOMER or MetaCyc_GJBR_7445_MONOMER

409. MNXR64086_i, EC 1.1.1.100
   H(+) + a cis-delta17-3-oxo-C36:1-[acp] + NADPH <-> a cis-delta17-3-hydroxyC36:1-[acp] + NADP(+)  (intracellular)
   Genes: MetaCyc_GJBR_218_MONOMER or MetaCyc_GJBR_266_MONOMER or MetaCyc_GJBR_845_MONOMER or MetaCyc_GJBR_903_MONOMER or MetaCyc_GJBR_1109_MONOMER or MetaCyc_GJBR_1127_MONOMER or MetaCyc_GJBR_1164_MONOMER or MetaCyc_GJBR_1166_MONOMER or MetaCyc_GJBR_1532_MONOMER or MetaCyc_GJBR_2023_MONOMER or MetaCyc_GJBR_3081_MONOMER or MetaCyc_GJBR_3382_MONOMER or MetaCyc_GJBR_3383_MONOMER or MetaCyc_GJBR_3415_MONOMER or MetaCyc_GJBR_3642_MONOMER or MetaCyc_GJBR_4468_MONOMER or MetaCyc_GJBR_4789_MONOMER or MetaCyc_GJBR_4828_MONOMER or MetaCyc_GJBR_6398_MONOMER or MetaCyc_GJBR_6611_MONOMER or MetaCyc_GJBR_6681_MONOMER or MetaCyc_GJBR_6682_MONOMER or MetaCyc_GJBR_6847_MONOMER or MetaCyc_GJBR_7303_MONOMER or MetaCyc_GJBR_7445_MONOMER

410. MNXR36761_i, EC 1.14.13.-
   H2O + NADP(+) + 6-methoxy-2-octaprenylhydroquinone <-> H(+) + 2-methoxy-6-(all-trans-octaprenyl)phenol + dioxygen + NADPH  (intracellular)
   Genes: MetaCyc_GJBR_290_MONOMER or MetaCyc_GJBR_3966_MONOMER

411. MNXR21314_i, EC 1.13.11.2
   H(+) + 2-hydroxy-6-oxohepta-2,4-dienoate <-> 3-methylcatechol + dioxygen  (intracellular)
   Genes: MetaCyc_GJBR_5340_MONOMER

412. MNXR22261_i, EC 1.4.3.19
   H(+) + 2-iminoacetate + hydrogen peroxide <-> glycine + dioxygen  (intracellular)

413. MNXR23967_i
   H2O + ammoniodiacetate <-> 2 H(+) + glycine + glyoxylate  (intracellular)

414. MNXR3074_i, EC 4.1.3.1
   D-threo-isocitrate(3-) <-> succinate(2-) + glyoxylate  (intracellular)
   Genes: MetaCyc_GJBR_4004_MONOMER

415. MNXR62931_i, EC 1.4.3.19
   H(+) + 2-iminoacetate + H2O <-> NH4(+) + glyoxylate  (intracellular)

416. MNXR22522_i
   2 H2O + acetyl-CoA(4-) <-> 5 H(+) + CoA + glyoxylate  (intracellular)

417. Cystathionine L-homocysteine-lyase (deaminating), EC 4.4.1.8
   H2O + cystathionine <-> homocysteine zwitterion + NH4(+) + pyruvate  (intracellular)
   Genes: BBta_3922 or BBta_3953 or BBta_p0051

418. MNXR62280_i, EC 1.4.3.4
   H2O + dioxygen + 5-MeOT <-> NH4(+) + hydrogen peroxide + 5-methoxyindoleacetaldehyde  (intracellular)
   Genes: MetaCyc_GJBR_1073_MONOMER or MetaCyc_GJBR_2074_MONOMER or MetaCyc_GJBR_2597_MONOMER

419. MNXR24226_i
   H(+) + NH4(+) <-> NH4(+)  (intracellular)

420. MNXR55115_i, EC 3.5.1.6
   H(+) + H(+) + 3-ureido-isobutyrate + H2O <-> CO(2) + NH4(+) + (R)-3-aminoisobutyric acid zwitterion  (intracellular)

421. pyruvate carboxy-lyase (acetaldehyde-forming), EC 4.1.1.1, 4.1.1.7, 4.1.1.72, 4.1.1.74, 4.1.1.82
   H(+) + pyruvate <-> CO(2) + acetaldehyde  (intracellular)
   Genes: MetaCyc_GJBR_168_MONOMER

422. MNXR9226_i, EC 3.7.1.12
   H2O + cobalt-precorrin-5A <-> H(+) + cobalt-precorrin-5B + acetaldehyde  (intracellular)

423. MNXR9218_i, EC 2.1.1.195
   2 H(+) + S-adenosyl-L-homocysteine + cobalt-precorrin-6A <-> S-adenosyl-L-methionine + cobalt-precorrin-5B  (intracellular)
   Genes: MetaCyc_GJBR_2999_MONOMER

424. MNXR32316_i, EC 2.1.1.152
   H(+) + S-adenosyl-L-homocysteine + acetate + precorrin-6A <-> precorrin-5(8-) + S-adenosyl-L-methionine + H2O  (intracellular)

425. MNXR5286_i, EC 2.1.1.107
   H(+) + 2 S-adenosyl-L-homocysteine + precorrin-2(7-) <-> 2 S-adenosyl-L-methionine + uroporphyrinogen III(8-)  (intracellular)
   Genes: MetaCyc_GJBR_6700_MONOMER

426. MNXR710_i, EC 2.1.1.163
   H(+) + S-adenosyl-L-homocysteine + menaquinol-8 <-> S-adenosyl-L-methionine + 2-demethylmenaquinol-8  (intracellular)
   Genes: MetaCyc_GJBR_77_MONOMER or MetaCyc_GJBR_4691_MONOMER

427. MNXR49040_i, EC 2.8.1.6
   H(+) + biotin + 2 5'-deoxyadenosine + 2 L-methionine zwitterion + an unsulfurated sulfur acceptor <-> dethiobiotin(1-) + 2 S-adenosyl-L-methionine + S-sulfanyl-[acceptor]  (intracellular)
   Genes: MetaCyc_GJBR_2639_MONOMER

428. MNXR49618_i
   an L-cysteine desulfurase + S-sulfanyl-[acceptor] <-> an [L-cysteine desulfurase]-S-sulfanyl-L-cysteine + a sulfur acceptor  (intracellular)
   Genes: MetaCyc_GJBR_3787_MONOMER or MetaCyc_GJBR_3791_MONOMER or MetaCyc_GJBR_5654_MONOMER or MetaCyc_GJBR_5674_MONOMER

429. MNXR24160_i, EC 2.8.1.7
   L-cysteine zwitterion + an L-cysteine desulfurase <-> L-alanine zwitterion + an [L-cysteine desulfurase]-S-sulfanyl-L-cysteine  (intracellular)
   Genes: MetaCyc_GJBR_3787_MONOMER or MetaCyc_GJBR_3791_MONOMER or MetaCyc_GJBR_5654_MONOMER or MetaCyc_GJBR_5674_MONOMER

430. MNXR22265_i
   AMP + an L-cysteine desulfurase + a thiocarboxy-adenylated-[ThiS-Protein] <-> an [L-cysteine desulfurase]-S-sulfanyl-L-cysteine + a carboxy-adenylated-[ThiS sulfur-carrier protein]  (intracellular)

431. MNXR22178_i, EC 2.8.1.11
   a carboxy-adenylated small subunit of molybdopterin synthase + an [L-cysteine desulfurase]-S-sulfanyl-L-cysteine <-> a thiocarboxylated small subunit of molybdopterin synthase + AMP + an L-cysteine desulfurase  (intracellular)

432. MNXR63500_i, EC 2.8.1.12
   2 a small subunit of molybdopterin synthase + molybdopterin(3-) <-> 2 a thiocarboxylated small subunit of molybdopterin synthase + precursor Z + H2O  (intracellular)
   Genes: MetaCyc_GJBR_1652_MONOMER or MetaCyc_GJBR_1653_MONOMER

433. MNXR9544_i, EC 4.1.99.18
   diphosphate(3-) + precursor Z <-> GTP  (intracellular)

434. MNXR24017_i, EC 2.7.7.73
   diphosphate(3-) + a carboxy-adenylated-[ThiS sulfur-carrier protein] <-> a ThiS sulfur-carrier protein + ATP  (intracellular)

435. MNXR24802_i, EC 2.8.1.10
   2-iminoacetate + 1-deoxy-D-xylulose 5-phosphate(2-) + a thiocarboxy-adenylated-[ThiS-Protein] <-> a ThiS sulfur-carrier protein + 2 H2O + (R,Z)- 2-(2-carboxy-4-methylthiazol-5(2H)-ylidene)ethyl phosphate  (intracellular)
   Genes: MetaCyc_GJBR_5966_MONOMER

436. MNXR24016_i
   a ThiI sulfur-carrier protein + AMP + a thiocarboxy-adenylated-[ThiS-Protein] <-> a [ThiI sulfur-carrier protein]-S-sulfanylcysteine + a carboxy-adenylated-[ThiS sulfur-carrier protein]  (intracellular)

437. MNXR49832_i, EC 2.8.1.7
   L-cysteine zwitterion + a [ThiI sulfur-carrier protein]-L-cysteine <-> a [ThiI sulfur-carrier protein]-S-sulfanylcysteine + L-alanine zwitterion  (intracellular)
   Genes: MetaCyc_GJBR_3787_MONOMER or MetaCyc_GJBR_3791_MONOMER or MetaCyc_GJBR_5654_MONOMER or MetaCyc_GJBR_5674_MONOMER

438. MNXR62633_i, EC 2.8.1.7
   H(+) + L-cysteine zwitterion + a sulfur acceptor <-> L-alanine zwitterion + S-sulfanyl-[acceptor]  (intracellular)
   Genes: MetaCyc_GJBR_3787_MONOMER or MetaCyc_GJBR_3791_MONOMER or MetaCyc_GJBR_5654_MONOMER or MetaCyc_GJBR_5674_MONOMER

439. MNXR49860_i, EC 2.8.1.-
   H(+) + S-adenosyl-L-homocysteine + 5'-deoxyadenosine + L-methionine zwitterion + an unsulfurated sulfur acceptor + 2-methylthio-N-6-isopentyl adenosine-37 tRNA <-> 2 S-adenosyl-L-methionine + N-6-isopentyl adenosine-37 tRNA + S-sulfanyl-[acceptor]  (intracellular)
   Genes: MetaCyc_GJBR_44_MONOMER

440. S-Adenosyl-L-methionine:unsaturated-phospholipid methyltransferase (cyclizing), EC 2.1.1.79
   H(+) + S-adenosyl-L-homocysteine + a phospholipid cyclopropane fatty acid <-> a phospholipid olefinic fatty acid + S-adenosyl-L-methionine  (intracellular)
   Genes: MetaCyc_GJBR_3635_MONOMER or MetaCyc_GJBR_3748_MONOMER or MetaCyc_GJBR_6654_MONOMER

441. MNXR57541_i, EC 2.1.1.221
   H(+) + S-adenosyl-L-homocysteine + N1-methylguanine9 in tRNA <-> guanine9 in tRNA + S-adenosyl-L-methionine  (intracellular)
   Genes: MetaCyc_GJBR_352_MONOMER

442. MNXR57540_i, EC 2.1.1.228
   H(+) + S-adenosyl-L-homocysteine + N1-methylguanine37 in tRNA <-> guanine37 in tRNA + S-adenosyl-L-methionine  (intracellular)
   Genes: MetaCyc_GJBR_352_MONOMER

443. MNXR61903_i, EC 2.1.1.80
   S-adenosyl-L-methionine + peptidyl-glutamate <-> a protein-L-glutamate--O5-methyl-ester + S-adenosyl-L-homocysteine  (intracellular)
   Genes: MetaCyc_GJBR_509_MONOMER or MetaCyc_GJBR_1468_MONOMER or MetaCyc_GJBR_2058_MONOMER or MetaCyc_GJBR_6289_MONOMER or MetaCyc_GJBR_6455_MONOMER or MetaCyc_GJBR_7510_MONOMER

444. MNXR62022_i, EC 3.1.1.61
   methanol + peptidyl-glutamate <-> a protein-L-glutamate--O5-methyl-ester + H2O  (intracellular)
   Genes: MetaCyc_GJBR_2060_MONOMER or MetaCyc_GJBR_4541_MONOMER or MetaCyc_GJBR_6290_MONOMER or MetaCyc_GJBR_6454_MONOMER or MetaCyc_GJBR_7509_MONOMER

445. MNXR36762_i, EC 2.1.1.201
   H(+) + 5-methoxy-2-methyl-3-octaprenylhydroquinone + S-adenosyl-L-homocysteine <-> S-adenosyl-L-methionine + 6-methoxy-2-octaprenylhydroquinone  (intracellular)
   Genes: MetaCyc_GJBR_77_MONOMER

446. MNXR49917_i, EC 1.97.1.4
   S-adenosyl-L-methionine + a reduced flavodoxin + a [formate C acetyltransferase]-glycine <-> a [formate C acetyltransferase]-glycin -2-yl radical + a flavodoxin semiquinone + 5'-deoxyadenosine + L-methionine zwitterion  (intracellular)
   Genes: MetaCyc_GJBR_234_MONOMER